# Histidine metabolism - Enterobacter cloacae ECNIH2
KEGG pathway ecle00340
Organism: Enterobacter cloacae ECNIH2 (Prokaryotes > Bacteria > Enterobacteria > Enterobacter)
Projected from a reference pathway through KEGG orthologs, so not all of it need apply to this organism.
Class: Metabolism > Amino acid metabolism

[Histidine biosynthesis, PRPP => histidine (module M00026, complete in this genome)]
1. 5-Phospho-alpha-D-ribose 1-diphosphate <=> 1-(5-Phospho-D-ribosyl)-ATP. 1-(5-Phospho-D-ribosyl)-ATP + Diphosphate <=> ATP + 5-Phospho-alpha-D-ribose 1-diphosphate (R01071, EC 2.4.2.17). Catalysed by ATP phosphoribosyltransferase: hisG (ECNIH2_14985).
2. 1-(5-Phospho-D-ribosyl)-ATP => Phosphoribosyl-AMP. 1-(5-Phospho-D-ribosyl)-ATP + H2O <=> Phosphoribosyl-AMP + Diphosphate (R04035, EC 3.6.1.31). Catalysed by phosphoribosyl-AMP cyclohydrolase / phosphoribosyl-ATP pyrophosphohydrolase: ECNIH2_15020.
3. Phosphoribosyl-AMP => 5-(5-Phospho-D-ribosylaminoformimino)-1-(5-phosphoribosyl)-imidazole-4-carboxamide. Phosphoribosyl-AMP + H2O <=> 5-(5-Phospho-D-ribosylaminoformimino)-1-(5-phosphoribosyl)-imidazole-4-carboxamide (R04037, EC 3.5.4.19). Catalysed by phosphoribosyl-AMP cyclohydrolase / phosphoribosyl-ATP pyrophosphohydrolase: ECNIH2_15020.
4. 5-(5-Phospho-D-ribosylaminoformimino)-1-(5-phosphoribosyl)-imidazole-4-carboxamide <=> N-(5'-Phospho-D-1'-ribulosylformimino)-5-amino-1-(5''-phospho-D-ribosyl)-4-imidazolecarboxamide (R04640, EC 5.3.1.16). Catalysed by phosphoribosylformimino-5-aminoimidazole carboxamide ribotide isomerase: ECNIH2_15010.
5. N-(5'-Phospho-D-1'-ribulosylformimino)-5-amino-1-(5''-phospho-D-ribosyl)-4-imidazolecarboxamide => D-erythro-1-(Imidazol-4-yl)glycerol 3-phosphate. N-(5'-Phospho-D-1'-ribulosylformimino)-5-amino-1-(5''-phospho-D-ribosyl)-4-imidazolecarboxamide + L-Glutamine <=> D-erythro-1-(Imidazol-4-yl)glycerol 3-phosphate + 1-(5'-Phosphoribosyl)-5-amino-4-imidazolecarboxamide + L-Glutamate (R04558, EC 4.3.2.10). Catalysed by imidazole glycerol-phosphate synthase subunit HisF: ECNIH2_15015; imidazole glycerol-phosphate synthase subunit HisH: hisH (ECNIH2_15005).
6. D-erythro-1-(Imidazol-4-yl)glycerol 3-phosphate => 3-(Imidazol-4-yl)-2-oxopropyl phosphate. D-erythro-1-(Imidazol-4-yl)glycerol 3-phosphate <=> 3-(Imidazol-4-yl)-2-oxopropyl phosphate + H2O (R03457, EC 4.2.1.19). Catalysed by imidazoleglycerol-phosphate dehydratase / histidinol-phosphatase: ECNIH2_15000.
7. 3-(Imidazol-4-yl)-2-oxopropyl phosphate <=> L-Histidinol phosphate. L-Histidinol phosphate + 2-Oxoglutarate <=> 3-(Imidazol-4-yl)-2-oxopropyl phosphate + L-Glutamate (R03243, EC 2.6.1.9). Catalysed by histidinol-phosphate aminotransferase: ECNIH2_14995.
8. L-Histidinol phosphate => L-Histidinol. L-Histidinol phosphate + H2O <=> L-Histidinol + Orthophosphate (R03013, EC 3.1.3.15). Catalysed by imidazoleglycerol-phosphate dehydratase / histidinol-phosphatase: ECNIH2_15000.
9. L-Histidinol => L-Histidinal. L-Histidinol + NAD+ <=> L-Histidinal + NADH + H+ (R03012, EC 1.1.1.23). Catalysed by histidinol dehydrogenase: hisD (ECNIH2_14990).
10. L-Histidinal => L-Histidine. L-Histidinal + H2O + NAD+ <=> L-Histidine + NADH + H+ (R01163, EC 1.1.1.23). Catalysed by histidinol dehydrogenase: hisD.

[Histidine degradation, histidine => N-formiminoglutamate => glutamate (module M00045, complete in this genome)]
1. L-Histidine => Urocanate. L-Histidine <=> Urocanate + Ammonia (R01168, EC 4.3.1.3). Catalysed by histidine ammonia-lyase: ECNIH2_07535.
2. Urocanate => 4-Imidazolone-5-propanoate. 4-Imidazolone-5-propanoate <=> Urocanate + H2O (R02914, EC 4.2.1.49). Catalysed by urocanate hydratase: ECNIH2_07530.
3. 4-Imidazolone-5-propanoate => N-Formimino-L-glutamate. 4-Imidazolone-5-propanoate + H2O <=> N-Formimino-L-glutamate (R02288, EC 3.5.2.7). Catalysed by imidazolonepropionase: ECNIH2_07515.
4. N-Formimino-L-glutamate => N-Formyl-L-glutamate. Reaction R02286. No gene is listed for this step.
5. N-Formyl-L-glutamate => L-Glutamate. Reaction R00525. No gene is listed for this step.
  Alternative to steps 4-5: N-Formimino-L-glutamate => L-Glutamate. N-Formimino-L-glutamate + H2O <=> L-Glutamate + Formamide (R02285, EC 3.5.3.8). Catalysed by formiminoglutamase: ECNIH2_07520.

[Modules complete in this genome]
  Histidine biosynthesis, PRPP => histidine (M00026)
  Histidine degradation, histidine => N-formiminoglutamate => glutamate (M00045)
